Ubiquinone and other terpenoid-quinone biosynthesis in Lactobacillus delbrueckii subsp. bulgaricus
Subsystem of Lactobacillus delbrueckii subsp. bulgaricus (Tjmoutinho/Lactobacillus), a genome-scale metabolic model of Lactobacillus delbrueckii subsp. bulgaricus. It holds 6 reactions.
The model file names no subsystems; reactions are grouped by the subsystem or pathway that their identifiers have in BiGG, VMH, KEGG or MetaCyc, so a group may be only a fragment of its pathway.

reaction | equation | compartment | EC | gene rule | PMID
rxn03397_c | S-Adenosyl-L-methionine + 2-Octaprenyl-6-methoxy-1,4-benzoquinone → S-Adenosyl-homocysteine + H+ + 2-Octaprenyl-3-methyl-6-methoxy-1,4-benzoquinone | cytosol | 2.1.1.201 | - | -
rxn04139_c: 2-Octaprenyl-3-methyl-6-methoxy-1,4-benzoquinone ,NADPH2:oxygen oxidoreductase | NADPH + O2 + H+ + 2-Octaprenyl-3-methyl-6-methoxy-1,4-benzoquinone → H2O + NADP + 2-Octaprenyl-3-methyl-5-hydroxy-6-methoxy-1,4-benzoquinone | cytosol | 1.14.13.- | - | -
rxn11946_c: 3-demethylubiquinone-9 3-o-methyltransferase | S-Adenosyl-L-methionine + 2-Octaprenyl-3-methyl-5-hydroxy-6-methoxy-1,4-benzoquinone → S-Adenosyl-homocysteine + H+ + Ubiquinone-8 | cytosol | 2.1.1.64 | - | -
rxn03893_c: all-trans-octaprenyl-diphosphate:4-hydroxybenzoate 3-octaprenyltransferase | 4-Hydroxybenzoate + Farnesylfarnesylgeraniol → PPi + H+ + 3-Octaprenyl-4-hydroxybenzoate | cytosol | 2.5.1.-, 2.5.1.39 | - | -
rxn03393_c: 3-octaprenyl-4-hydroxybenzoate carboxy-lyase | H+ + 3-Octaprenyl-4-hydroxybenzoate → CO2 + 2-Octaprenylphenol | cytosol | 4.1.1.- | - | -
rxn03395_c: S-adenosyl-L-methionine:3-(all-trans-octaprenyl)benzene-1,2-diol 2-O-methyltransferase | S-Adenosyl-L-methionine + 2-Octaprenyl-6-hydroxyphenol → S-Adenosyl-homocysteine + H+ + 2-Octaprenyl-6-methoxyphenol | cytosol | 2.1.1.222 | - | -